One subsystem of KBase model GCF_900093775.1, a genome-scale metabolic model of Bacillus glycinifermentans: 11 reactions and 9 genes.
The model file names no subsystems; reactions are grouped by the subsystem or pathway that their identifiers have in BiGG, VMH, KEGG or MetaCyc, so a group may be only a fragment of its pathway.

1. ATP:pantothenate 4'-phosphotransferase, EC 2.7.1.33
   ATP + PAN <=> ADP + H+ + 4-phosphopantothenate  (cytosol)
   Genes: BGLY_RS00455 or BGLY_RS13900
   KEGG R03018

2. (R)-4'-Phosphopantothenate:L-cysteine ligase, EC 6.3.2.5
   CTP + L-Cysteine + 4-phosphopantothenate => PPi + CMP + 2 H+ + (R)-4'-Phosphopantothenoyl-L-cysteine  (cytosol)
   Genes: BGLY_RS09025
   KEGG R04231

3. N-[(R)-4'-Phosphopantothenoyl]-L-cysteine carboxy-lyase, EC 4.1.1.36
   H+ + (R)-4'-Phosphopantothenoyl-L-cysteine => CO2 + Phosphopantetheine  (cytosol)
   Genes: BGLY_RS09025
   KEGG R03269

4. ATP:pantetheine-4'-phosphate adenylyltransferase, EC 2.7.7.3
   ATP + Phosphopantetheine <=> PPi + Dephospho-CoA  (cytosol)
   Genes: BGLY_RS08670
   KEGG R03035

5. ATP:dephospho-CoA 3'-phosphotransferase, EC 2.7.1.24
   ATP + Dephospho-CoA => ADP + CoA + H+  (cytosol)
   Genes: BGLY_RS17015
   KEGG R00130

6. (R)-4'-Phosphopantothenate:L-cysteine ligase, EC 6.3.2.5, 6.3.2.51
   ATP + L-Cysteine + 4-phosphopantothenate => PPi + AMP + 2 H+ + (R)-4'-Phosphopantothenoyl-L-cysteine  (cytosol)
   Genes: BGLY_RS09025
   KEGG R04230

7. (R)-Pantoate:NADP+ 2-oxidoreductase, EC 1.1.1.169
   NADP + Pantoate <=> NADPH + H+ + 2-Dehydropantoate  (cytosol)
   Genes: BGLY_RS16305 or BGLY_RS08710
   KEGG R02472

8. 5,10-Methylenetetrahydrofolate:3-methyl-2-oxobutanoate hydroxymethyltransferase, EC 2.1.2.11
   H2O + 3-Methyl-2-oxobutanoate + 5-10-Methylenetetrahydrofolate <=> Tetrahydrofolate + 2-Dehydropantoate  (cytosol)
   Genes: BGLY_RS13145
   KEGG R01226

9. 2,3-Dihydroxy-3-methylbutanoate:NADP+ oxidoreductase (isomerizing), EC 1.1.1.86
   NADPH + H+ + ALCTT <=> NADP + 2,3-Dihydroxy-isovalerate  (cytosol)
   Genes: BGLY_RS16305
   KEGG R03051

10. 2,3-Dihydroxy-3-methylbutanoate hydro-lyase, EC 4.2.1.9
   2,3-Dihydroxy-isovalerate => H2O + 3-Methyl-2-oxobutanoate  (cytosol)
   Genes: BGLY_RS12780
   KEGG R01209

11. CoA:apo-[acyl-carrier-protein] pantetheinephosphotransferase, EC 2.7.8.-, 2.7.8.7
   CoA + apo-ACP => Adenosine 3-5-bisphosphate + ACP  (cytosol)
   KEGG R01625

Genes: BGLY_RS09025, BGLY_RS12780, BGLY_RS17015, BGLY_RS08670, BGLY_RS00455, BGLY_RS13900, BGLY_RS16305, BGLY_RS08710, BGLY_RS13145

Subsystem: Pantothenate and CoA biosynthesis